Lactobacillus saerimneri DSM 16049 (Tjmoutinho/Lactobacillus): Taurine and hypotaurine metabolism
Organism: Ligilactobacillus saerimneri DSM 16049
3 reactions and 5 genes.
The model file names no subsystems; reactions are grouped by the subsystem or pathway that their identifiers have in BiGG, VMH, KEGG or MetaCyc, so a group may be only a fragment of its pathway.

- ATP + Acetate <=> ADP + Acetylphosphate in the cytosol. ATP:acetate phosphotransferase (EC 2.7.2.1, 2.7.2.15), encoded by 1122153_._4_._peg_._179.
- Phosphate + Acetyl-CoA <=> CoA + Acetylphosphate in the cytosol. acetyl-CoA:phosphate acetyltransferase (EC 2.3.1.8), encoded by 1122153_._4_._peg_._665.
- L-Arginine + Taurine <=> Ornithine + Taurocyamine in the cytosol. L-arginine:taurine amidinotransferase (EC 2.1.4.1), encoded by 1122153_._4_._peg_._292 or 1122153_._4_._peg_._327 or 1122153_._4_._peg_._399.